One subsystem of Photobacterium_sp_A22_bc66_testmultiplegenomes (TheMEMOLab/SalmonMicrobialGenomeAtlas_SMGA), a genome-scale metabolic model of an organism or community that the file does not name: 19 reactions and 20 genes.
The model file names no subsystems; reactions are grouped by the subsystem or pathway that their identifiers have in BiGG, VMH, KEGG or MetaCyc, so a group may be only a fragment of its pathway.

1. S Adenosyl L homocysteine hydrolase, EC 3.3.1.1
   H2O + S-Adenosyl-L-homocysteine → Adenosine + L-Homocysteine  (cytosol)
   Genes: unknown gene

2. 5 Methyltetrahydrofolate L homocysteine S methyltransferase, EC 2.1.1.13
   L-Homocysteine + 5-Methyltetrahydrofolate ⇌ L-Methionine + 5,6,7,8-Tetrahydrofolate  (cytosol)
   Genes: Photobacterium_sp._A22_bc66__testmultiplegenomes.RAST.CDS.702

3. ATP L methionine S adenosyltransferase, EC 2.5.1.6
   ATP + H2O + L-Methionine → H+ + Phosphate + Diphosphate + S-Adenosyl-L-methionine  (cytosol)
   Genes: Photobacterium_sp._A22_bc66__testmultiplegenomes.RAST.CDS.869

4. 5 Methyltetrahydropteroyltri L glutamate L homocysteine S methyltransferase, EC 2.1.1.14
   L-Homocysteine + 5mthglu ⇌ L-Methionine + thglu  (cytosol)
   Genes: Photobacterium_sp._A22_bc66__testmultiplegenomes.RAST.CDS.2665

5. L methionine oxidized thioredoxin S oxidoreductase, EC 1.8.4.13, 1.8.4.14
   H2O + L-Methionine + Oxidized thioredoxin ⇌ Reduced thioredoxin + L-Methionine Sulfoxide  (cytosol)
   Genes: (Photobacterium_sp._A22_bc66__testmultiplegenomes.RAST.CDS.2034 or Photobacterium_sp._A22_bc66__testmultiplegenomes.RAST.CDS.68 or Photobacterium_sp._A22_bc66__testmultiplegenomes.RAST.CDS.2035) or Photobacterium_sp._A22_bc66__testmultiplegenomes.RAST.CDS.2239

6. O acetyl L homoserine acetate lyase L homocysteine forming
   O Acetyl L homoserine + Thiosulfate + Reduced thioredoxin → H+ + L-Homocysteine + Acetate + Sulfite + Oxidized thioredoxin  (cytosol)
   Genes: Photobacterium_sp._A22_bc66__testmultiplegenomes.RAST.CDS.2428

7. O Acetyl L homoserine succinate lyase adding cysteine, EC 2.5.1.48
   L-Cysteine + O Acetyl L homoserine ⇌ H+ + Acetate + L-Cystathionine  (cytosol)
   Genes: Photobacterium_sp._A22_bc66__testmultiplegenomes.RAST.CDS.596

8. RXN 721d
   L-Cysteine + O Acetyl L homoserine ⇌ H+ + Acetate + L-Cystathionine  (cytosol)
   Genes: Photobacterium_sp._A22_bc66__testmultiplegenomes.RAST.CDS.596

9. O Succinyl L homoserine succinate lyase adding cysteine, EC 2.5.1.48, 4.2.99.9
   L-Cysteine + O-Succinyl-L-homoserine ⇌ H+ + Succinate + L-Cystathionine  (cytosol)
   Genes: Photobacterium_sp._A22_bc66__testmultiplegenomes.RAST.CDS.596 or Photobacterium_sp._A22_bc66__testmultiplegenomes.RAST.CDS.2428

10. S Adenosyl L homocysteine homocysteinylribohydrolase, EC 3.2.2.9
   H2O + S-Adenosyl-L-homocysteine ⇌ Adenine + S-Ribosyl-L-homocysteine  (cytosol)
   Genes: Photobacterium_sp._A22_bc66__testmultiplegenomes.RAST.CDS.3459

11. Methylthioadenosine methylthioribohydrolase, EC 3.2.2.16, 3.2.2.9
   H2O + 5-Methylthioadenosine ⇌ Adenine + 5-Methylthio-D-ribose  (cytosol)
   Genes: Photobacterium_sp._A22_bc66__testmultiplegenomes.RAST.CDS.3459 and Photobacterium_sp._A22_bc66__testmultiplegenomes.RAST.CDS.3459

12. acetyl CoA L serine O acetyltransferase, EC 2.3.1.30
   Acetyl-CoA + L-Serine → CoA + O-Acetyl-L-serine  (cytosol)
   Genes: Photobacterium_sp._A22_bc66__testmultiplegenomes.RAST.CDS.566

13. O3 acetyl L serine hydrogen sulfide 2 amino 2 carboxyethyltransferase, EC 2.5.1.47, 2.5.1.65
   O-Acetyl-L-serine + Hydrogen sulfide → Acetate + L-Cysteine  (cytosol)
   Genes: Photobacterium_sp._A22_bc66__testmultiplegenomes.RAST.CDS.3154

14. L Cysteine 2 oxoglutarate aminotransferase, EC 2.6.1.1, 2.6.1.3
   2-Oxoglutarate + L-Cysteine ⇌ L-Glutamate + Mercaptopyruvate  (cytosol)
   Genes: Photobacterium_sp._A22_bc66__testmultiplegenomes.RAST.CDS.4010 or Photobacterium_sp._A22_bc66__testmultiplegenomes.RAST.CDS.4804 or Photobacterium_sp._A22_bc66__testmultiplegenomes.RAST.CDS.641 or Photobacterium_sp._A22_bc66__testmultiplegenomes.RAST.CDS.1629 or Photobacterium_sp._A22_bc66__testmultiplegenomes.RAST.CDS.640 or Photobacterium_sp._A22_bc66__testmultiplegenomes.RAST.CDS.4416

15. O acetyl L homoserine hydrogen sulfide S 3 amino 3 carboxypropyltransferase, EC 2.5.1.49, 4.2.99.10
   Hydrogen sulfide + O Acetyl L homoserine → L-Homocysteine + Acetate  (cytosol)
   Genes: Photobacterium_sp._A22_bc66__testmultiplegenomes.RAST.CDS.2428

16. Succinyl CoA L homoserine O succinyltransferase, EC 2.3.1.46
   Succinyl-CoA + L-Homoserine → CoA + O-Succinyl-L-homoserine  (cytosol)
   Genes: Photobacterium_sp._A22_bc66__testmultiplegenomes.RAST.CDS.78

17. O Succinyl L homoserine succinate lyase deaminating 2 oxobutanoate forming, EC 2.5.1.48, 4.3.1.-
   H2O + O-Succinyl-L-homoserine → H+ + Ammonium + Succinate + 2-Oxobutanoate  (cytosol)
   Genes: Photobacterium_sp._A22_bc66__testmultiplegenomes.RAST.CDS.596

18. O4 succinyl L homoserine hydrogen sulfide S 3 amino 3 carboxypropyltransferase, EC 2.5.1.-, 2.5.1.48
   Hydrogen sulfide + O-Succinyl-L-homoserine → L-Homocysteine + Succinate  (cytosol)
   Genes: Photobacterium_sp._A22_bc66__testmultiplegenomes.RAST.CDS.596 or Photobacterium_sp._A22_bc66__testmultiplegenomes.RAST.CDS.2428

19. S adenosylmethioninamine putrescine 3 aminopropyltransferase, EC 2.5.1.16
   Putrescine + S-Adenosylmethioninamine → H+ + 5-Methylthioadenosine + Spermidine  (cytosol)
   Genes: Photobacterium_sp._A22_bc66__testmultiplegenomes.RAST.CDS.2347

Genes: Photobacterium_sp._A22_bc66__testmultiplegenomes.RAST.CDS.869, Photobacterium_sp._A22_bc66__testmultiplegenomes.RAST.CDS.3459, Photobacterium_sp._A22_bc66__testmultiplegenomes.RAST.CDS.566, Photobacterium_sp._A22_bc66__testmultiplegenomes.RAST.CDS.4010, Photobacterium_sp._A22_bc66__testmultiplegenomes.RAST.CDS.4804, Photobacterium_sp._A22_bc66__testmultiplegenomes.RAST.CDS.641, Photobacterium_sp._A22_bc66__testmultiplegenomes.RAST.CDS.1629, Photobacterium_sp._A22_bc66__testmultiplegenomes.RAST.CDS.640, Photobacterium_sp._A22_bc66__testmultiplegenomes.RAST.CDS.4416, Photobacterium_sp._A22_bc66__testmultiplegenomes.RAST.CDS.3154, Photobacterium_sp._A22_bc66__testmultiplegenomes.RAST.CDS.702, Photobacterium_sp._A22_bc66__testmultiplegenomes.RAST.CDS.596, Photobacterium_sp._A22_bc66__testmultiplegenomes.RAST.CDS.2428, Photobacterium_sp._A22_bc66__testmultiplegenomes.RAST.CDS.78, Photobacterium_sp._A22_bc66__testmultiplegenomes.RAST.CDS.2347, Photobacterium_sp._A22_bc66__testmultiplegenomes.RAST.CDS.2665, Photobacterium_sp._A22_bc66__testmultiplegenomes.RAST.CDS.2034, Photobacterium_sp._A22_bc66__testmultiplegenomes.RAST.CDS.68, Photobacterium_sp._A22_bc66__testmultiplegenomes.RAST.CDS.2035, Photobacterium_sp._A22_bc66__testmultiplegenomes.RAST.CDS.2239

Subsystem: Cysteine and methionine metabolism